GCA_001314995.1 (dienerlab/2026_strain_course): L-tyrosine biosynthesis III
Organism: an organism or community that the file does not name
3 reactions and 4 genes.

- Chorismate -> Prephenate in the cytosol. Chorismate pyruvatemutase (EC 5.4.99.5), encoded by CP012938_1_3977.
- Oxaloacetate + Pretyrosine <-> L-Aspartate + Prephenate in the cytosol. L-arogenate:2-oxoglutarate aminotransferase (EC 2.6.1.1, 2.6.1.57, 2.6.1.27), encoded by CP012938_1_2358 or CP012938_1_3763 or CP012938_1_896.
- 2-Oxoglutarate + Pretyrosine <-> L-Glutamate + Prephenate in the cytosol. L-arogenate:2-oxoglutarate aminotransferase (EC 2.6.1.79), encoded by CP012938_1_2358.